Tetrahydrobiopterin metabolism in Staphylococcus aureus subsp aureus PB32
Subsystem of AGORA2 Staphylococcus aureus subsp aureus PB32, a genome-scale metabolic model of Staphylococcus aureus subsp aureus PB32, version 2.01. It holds 3 reactions and 2 genes.

1. 6, 7-Dihydropteridine Reductase, EC 1.5.1.34
   6,7-dihydrobiopterin + H+ + NADH => NAD+ + 5,6,7,8-tetrahydrobiopterin  (cytosol)
   Genes: D933_RS0110965

2. GTP Cyclohydrolase I, EC 3.5.4.16
   GTP + H2O => 7,8-dihydroneopterin 3-triphosphate(4-) + Formate + H+  (cytosol)
   Genes: 1265302.3.1458_2.peg

3. NADPH:6, 7-Dihydropteridine Oxidoreductase Ec:1.5.1.34
   6,7-dihydrobiopterin + H+ + NADPH => NADP+ + 5,6,7,8-tetrahydrobiopterin  (cytosol)
   Genes: D933_RS0110965